Enterobacter-Hormaechei (paromita98/RECONSTRUCTION-OF-GENOME-SCALE-METABOLIC-MODEL): L-lysine degradation V
Organism: Enterobacter hormaechei
18 reactions and 2 genes.

reaction | equation | compartment | EC | gene rule | PMID
rxn00269_c0: glycine:oxygen oxidoreductase (deaminating) | H2O + O2 + Glycine -> H2O2 + Glyoxalate + NH3 | cytosol | 1.4.3.3 | - | -
rxn00320_c0: lysine racemase | L-Lysine <-> D-Lysine | cytosol | 5.1.1.10, 5.1.1.5 | - | -
rxn01578_c0: L-Pipecolate:NAD+ 2-oxidoreductase | NAD + L-Pipecolate -> 2 H+ + NADH + delta1-Piperideine-2-carboxylate | cytosol | 1.5.1.1 | - | -
rxn01579_c0: L-Pipecolate:NADP+ 2-oxidoreductase | NADP + L-Pipecolate -> 2 H+ + NADPH + delta1-Piperideine-2-carboxylate | cytosol | 1.5.1.1 | - | -
rxn01580_c0: L-Pipecolate:oxygen 1,6-oxidoreductase | O2 + L-Pipecolate -> H+ + H2O2 + delta1-Piperideine-6-L-carboxylate | cytosol | 1.5.3.7 | - | -
rxn01778_c0: D-Ornithine:oxygen oxidoreductase (deaminating) | H2O + O2 + D-Ornithine -> H2O2 + NH3 + 2-Oxo-5-aminovalerate | cytosol | 1.4.3.3 | - | -
rxn02071_c0: D-Proline:oxygen oxidoreductase (deaminating) | O2 + D-Proline -> H+ + H2O2 + 1-Pyrroline-2-carboxylate | cytosol | 1.4.3.3 | - | -
rxn00928_c0: L-proline:NAD+ 2-oxidoreductase | 2 H+ + NADH + 1-Pyrroline-2-carboxylate -> NAD + L-Proline | cytosol | 1.5.1.1 | - | -
rxn00930_c0: L-proline:NADP+ 2-oxidoreductase | 2 H+ + NADPH + 1-Pyrroline-2-carboxylate -> NADP + L-Proline | cytosol | 1.5.1.1 | - | -
rxn02091_c0: D-Arginine:oxygen oxidoreductase (deaminating) | H2O + O2 + D-Arginine -> H2O2 + NH3 + 2-Oxo-5-guanidinopentanoate | cytosol | 1.4.3.3 | - | -
rxn02224_c0: L-2-Aminoadipate-6-semialdehyde:NAD(P)+ 6-oxidoreductase | PPi + alpha-Aminoadipoyl-C6-AMP -> ATP + L-2-Aminoadipate | cytosol | 1.2.1.31 | NZ_CP035385_1_1199158_1201764 | -
rxn01423_c0: L-2-Aminoadipate:2-oxoglutarate aminotransferase | 2-Oxoglutarate + L-2-Aminoadipate <-> L-Glutamate + 2-Oxoadipate | cytosol | 2.6.1.39 | NZ_CP035385_1_3605714_3604599 | -
rxn02226_c0: L-2-Aminoadipate-6-semialdehyde:NAD+ 6-oxidoreductase | H2O + NAD + 2-Aminoadipate 6-semialdehyde <-> 2 H+ + NADH + L-2-Aminoadipate | cytosol | 1.2.1.31 | NZ_CP035385_1_1199158_1201764 | -
rxn02227_c0: L-2-Aminoadipate-6-semialdehyde:NADP+ 6-oxidoreductase | H2O + NADP + 2-Aminoadipate 6-semialdehyde <-> 2 H+ + NADPH + L-2-Aminoadipate | cytosol | 1.2.1.31 | NZ_CP035385_1_1199158_1201764 | -
rxn02946_c0: cis-4-Hydroxy-D-proline:oxygen oxidoreductase (deaminating) | O2 + cis-4-Hydroxy-D-proline -> H+ + H2O2 + 1-Pyrroline-4-hydroxy-2-carboxylate | cytosol | 1.4.3.3 | - | -
rxn04092_c0: D-alanine:oxygen oxidoreductase (deaminating) | H2O + O2 + D-Alanine -> Pyruvate + H2O2 + NH3 | cytosol | 1.4.3.3 | - | -
rxn05110_c0: cephalosporin C:oxygen oxidoreductase (deaminating) | H2O + O2 + Cephalosporin C -> H2O2 + NH3 + 7-(5-Carboxyl-5-oxopentanyl)aminocephalosporinate | cytosol | 1.4.3.3 | - | -
rxn05978_c0: D-Amino-acid:oxygen oxidoreductase (deaminating) | H2O + H+ + O2 + D-Amino acid -> H2O2 + NH3 + 2-Oxo acid | cytosol | 1.4.3.3 | - | -

Genes: NZ_CP035385_1_3605714_3604599, NZ_CP035385_1_1199158_1201764